# Monobactam biosynthesis - Bartonella sp. WD16.2
KEGG pathway barw00261
Organism: Bartonella sp. WD16.2 (Prokaryotes > Bacteria > Alphaproteobacteria > Bartonella)
Projected from a reference pathway through KEGG orthologs, so not all of it need apply to this organism.
Class: Metabolism > Biosynthesis of other secondary metabolites

Reactions
* L-Aspartate => 4-Phospho-L-aspartate. ATP + L-Aspartate <=> ADP + 4-Phospho-L-aspartate (R00480, EC 2.7.2.4). Catalysed by aspartate kinase: BWD162_002180.
* Pyruvate + L-Aspartate 4-semialdehyde => (2S,4S)-4-Hydroxy-2,3,4,5-tetrahydrodipicolinate. L-Aspartate 4-semialdehyde + Pyruvate <=> (2S,4S)-4-Hydroxy-2,3,4,5-tetrahydrodipicolinate + H2O (R10147, EC 4.3.3.7). Catalysed by 4-hydroxy-tetrahydrodipicolinate synthase: BWD162_003110.
* (2S,4S)-4-Hydroxy-2,3,4,5-tetrahydrodipicolinate => 2,3,4,5-Tetrahydrodipicolinate. 2,3,4,5-Tetrahydrodipicolinate + NAD+ + H2O <=> (2S,4S)-4-Hydroxy-2,3,4,5-tetrahydrodipicolinate + NADH + H+ (R04198, EC 1.17.1.8). Catalysed by 4-hydroxy-tetrahydrodipicolinate reductase: BWD162_010180.
* (2S,4S)-4-Hydroxy-2,3,4,5-tetrahydrodipicolinate => 2,3,4,5-Tetrahydrodipicolinate. 2,3,4,5-Tetrahydrodipicolinate + NADP+ + H2O <=> (2S,4S)-4-Hydroxy-2,3,4,5-tetrahydrodipicolinate + NADPH + H+ (R04199, EC 1.17.1.8). Catalysed by 4-hydroxy-tetrahydrodipicolinate reductase: BWD162_010180.

Other genes on the map
* BWD162_010430: aspartate semialdehyde dehydrogenase [K00133; EC 1.2.1.11]
